One subsystem of KBase model GCF_000092585.1, a genome-scale metabolic model of Mycoplasmoides gallisepticum str. R(low): 3 reactions.
The model file names no subsystems; reactions are grouped by the subsystem or pathway that their identifiers have in BiGG, VMH, KEGG or MetaCyc, so a group may be only a fragment of its pathway.

1. L-Kynurenine hydrolase, EC 3.7.1.3
   L-Alanine + H+ + Anthranilate => H2O + L-Kynurenine  (cytosol)
   KEGG R00987

2. N-Formyl-L-kynurenine amidohydrolase, EC 3.5.1.9
   Formate + H+ + L-Kynurenine => H2O + N-Formylkynurenine  (cytosol)
   KEGG R01959

3. L-tryptophan:oxygen 2,3-oxidoreductase (decyclizing), EC 1.13.11.11, 1.13.11.52
   N-Formylkynurenine => O2 + L-Tryptophan  (cytosol)
   KEGG R00678

Subsystem: Tryptophan metabolism